One subsystem of iMM904 (cselig/COBRApy_tools), a genome-scale metabolic model of Saccharomyces cerevisiae S288C: 9 reactions and 2 genes.

reaction | equation | compartment | EC | gene rule | PMID
O Phospho 4 hydroxy L threonine2 oxoglutarate aminotransferase | L Glutamate + 2 Oxo 3 hydroxy 4 phosphobutanoate <=> 2 Oxoglutarate + O Phospho 4 hydroxy L threonine | cytosol | 2.6.1.52 | SER1 [YOR184W] | -
pyridoxine kinase | ATP + Pyridoxine => ADP + H + Pyridoxine 5 phosphate | cytosol | 2.7.1.35 | - | -
pyridoxine 5 phosphate oxidase | O2 + Pyridoxine 5 phosphate <=> Hydrogen peroxide + Pyridoxal 5 phosphate | cytosol | 1.4.3.5 | PDX3 [YBR035C] | -
pyridoxine oxidase | O2 + Pyridoxine <=> Hydrogen peroxide + Pyridoxal | cytosol | 1.4.3.5 | PDX3 [YBR035C] | -
pyridoxal kinase | ATP + Pyridoxal => ADP + H + Pyridoxal 5 phosphate | cytosol | 2.7.1.35 | - | -
pyridoxal oxidase | 2 H2O + Ammonium + 0.5 O2 + Pyridoxal <=> 2 Hydrogen peroxide + Pyridoxamine | cytosol | 1.4.3.5 | PDX3 [YBR035C] | -
pyridoxamine kinase | ATP + Pyridoxamine => ADP + H + Pyridoxamine 5 phosphate | cytosol | 2.7.1.35 | - | -
hypothetical enyme | H2O + Pyridoxamine 5 phosphate => Phosphate + Pyridoxamine | cytosol | 3.1.3.74 | - | -
pyridoxamine 5 phosphate oxidase | H2O + O2 + Pyridoxamine 5 phosphate => Hydrogen peroxide + Ammonium + Pyridoxal 5 phosphate | cytosol | 1.4.3.5 | PDX3 [YBR035C] | -

Subsystem: Pyridoxine Metabolism